One subsystem of AGORA 1.03 Eubacterium ventriosum ATCC 27560, a genome-scale metabolic model of Eubacterium ventriosum ATCC 27560: 3 reactions and 3 genes.

- NAD+ + Prephenate => 3-(4-hydroxyphenyl)pyruvate + CO2 + NADH in the cytosol. prephenate dehydrogenase (EC 1.3.1.12), encoded by 411463.4.peg.1976.
- 2-Oxoglutarate + L-tyrosine <=> 3-(4-hydroxyphenyl)pyruvate + L-glutamate(1-) in the cytosol. Tyrosine Transaminase (EC 2.6.1.1, 2.6.1.5, 2.6.1.57), encoded by 411463.4.peg.917 or 411463.4.peg.1367.
- NADP+ + Prephenate => 3-(4-hydroxyphenyl)pyruvate + CO2 + NADPH in the cytosol. PrephenateNADP+ oxidoreductase(decarboxylating) (EC 1.3.1.13), encoded by 411463.4.peg.1976.

Genes: 411463.4.peg.1976, 411463.4.peg.917, 411463.4.peg.1367

Subsystem: Tyrosine metabolism